One subsystem of FNEB6-bin-6 (celawson87/reverseEcology), a genome-scale metabolic model of an organism or community that the file does not name: 12 reactions and 14 genes.
The model file names no subsystems; reactions are grouped by the subsystem or pathway that their identifiers have in BiGG, VMH, KEGG or MetaCyc, so a group may be only a fragment of its pathway.

1. phosphoenolpyruvate D arabinose 5 phosphate C 1 carboxyvinyltransferase phosphate hydrolysing 2 carboxy 2 oxoethyl forming, EC 2.5.1.55, 4.1.2.16
   H2O + Phosphoenolpyruvate + D-Arabinose5-phosphate => Phosphate + 3-Deoxy-D-manno-octulosonate8-phosphate  (cytosol)
   Genes: FNEB6-bin-6_CDS_7580

2. D glycero beta D manno heptose 1 7 bisphosphate 7 phosphohydrolase, EC 3.1.3.82
   H2O + D-Glycero-D-manno-heptose1-7-bisphosphate => Phosphate + D-Glycero-D-manno-heptose1-phosphate  (cytosol)
   Genes: FNEB6-bin-6_CDS_5666

3. 3R 3 hydroxymyristoyl acyl carrier protein UDP 3 O 3R 3 hydroxymyristoyl alpha D glucosamine N acetyltransferase, EC 2.3.1.191
   UDP-3-O-(beta-hydroxymyristoyl)-D-glucosamine + HMA => H+ + UDP-2,3-bis(3-hydroxytetradecanoyl)glucosamine + ACP  (cytosol)
   Genes: FNEB6-bin-6_CDS_8304 or FNEB6-bin-6_CDS_7272

4. UDP 2 3 bis3 hydroxytetradecanoylglucosamine 2 3 bis 3 hydroxytetradecanoyl alpha D glucosaminyl 1 phosphate 2 3 bis3 hydroxytetradecanoyl glucosaminyltransferase, EC 2.4.1.182
   UDP-2,3-bis(3-hydroxytetradecanoyl)glucosamine + Lipid X <=> UDP + Lipid A disaccharide  (cytosol)
   Genes: FNEB6-bin-6_CDS_5853

5. ATP 2 3 2 3 tetrakis3 hydroxytetradecanoyl D glucosaminyl beta D 1 6 glucosaminyl alpha phosphate 4 O phosphotransferase, EC 2.7.1.130
   ATP + Lipid A disaccharide <=> ADP + H+ + Lipid IV(A)  (cytosol)
   Genes: FNEB6-bin-6_CDS_7792

6. CMP 3 deoxy D manno oct 2 ulosonate lipid IVA 3 deoxy D manno oct 2 ulosonate transferase, EC 2.4.99.12
   CMP-KDO + Lipid IV(A) <=> CMP + H+ + KDO-lipid IV(A)  (cytosol)
   Genes: FNEB6-bin-6_CDS_7564

7. CMP 3 deoxy D manno oct 2 ulosonate KDO lipid IVA 3 deoxy D manno oct 2 ulosonate transferase, EC 2.4.99.13
   CMP-KDO + KDO-lipid IV(A) <=> CMP + H+ + kdo2-lipid iva  (cytosol)
   Genes: FNEB6-bin-6_CDS_7564

8. Endotoxin Synthesis (lauroyl transferase), EC 2.3.1.-, 2.3.1.241
   kdo2-lipid iva + Dodecanoyl-ACP => Lauroyl-KDO2-lipid IV(A) + ACP  (cytosol)
   Genes: FNEB6-bin-6_CDS_8263 or FNEB6-bin-6_CDS_6629

9. UDP 2 3 bis3R 3 hydroxymyristoyl alpha D glucosamine 2 3 bis3R 3 hydroxymyristoyl beta D glucosaminyl 1 phosphate phosphohydrolase, EC 3.6.1.54
   H2O + UDP-2,3-bis(3-hydroxytetradecanoyl)glucosamine => 2 H+ + UMP + Lipid X  (cytosol)
   Genes: FNEB6-bin-6_CDS_7532

10. CTP:3-deoxy-D-manno-octulosonate cytidylyltransferase, EC 2.7.7.38
   CTP + KDO => PPi + H+ + CMP-KDO  (cytosol)
   Genes: FNEB6-bin-6_CDS_4657 or FNEB6-bin-6_CDS_5195

11. 3 Hydroxytetradecanoly acyl carrier protein UDP N acetyl glucosamine 3 O 3 hydroxytetradecanoyltransferase, EC 2.3.1.129
   UDP-N-acetylglucosamine + HMA => UDP-3-O-(beta-hydroxymyristoyl)-N-acetylglucosamine + ACP  (cytosol)
   Genes: FNEB6-bin-6_CDS_4696

12. ADP-D-glycero-D-manno-heptose 6-epimerase, EC 5.1.3.20
   ADP-D-glycero-D-manno-heptose <=> ADP-L-glycero-D-manno-heptose  (cytosol)
   Genes: FNEB6-bin-6_CDS_5855

Subsystem: Lipopolysaccharide biosynthesis